One subsystem of Gut microbiome atlas model msp_0543c, a genome-scale metabolic model of Alistipes sp. CHKCI003 (metagenomic species pangenome msp_0543c): 10 reactions.
The model file names no subsystems; reactions are grouped by the subsystem or pathway that their identifiers have in BiGG, VMH, KEGG or MetaCyc, so a group may be only a fragment of its pathway.

1. GTP 7,8-8,9-dihydrolase (pyrophosphate-forming), EC 3.5.4.25
   3 H2O + GTP => PPi + Formate + H+ + 2,5-Diamino-6-(5'-phosphoribosylamino)-4-pyrimidineone  (cytosol)

2. 2,5-Diamino-6-hydroxy-4-(5-phosphoribosylamino)-pyrimidine, EC 3.5.4.26
   H2O + H+ + 2,5-Diamino-6-(5'-phosphoribosylamino)-4-pyrimidineone => NH3 + 5-Amino-6--5-phosphoribosylaminouracil  (cytosol)

3. 5-amino-6-(5-phosphoribitylamino)uracil:NADP+ 1'-oxidoreductase, EC 1.1.1.193
   NADPH + H+ + 5-Amino-6--5-phosphoribosylaminouracil => NADP + 5-Amino-6--5-phosphoribitylaminouracil  (cytosol)

4. pyrimidine phosphatase, EC 3.1.3.-
   H2O + 5-Amino-6--5-phosphoribitylaminouracil => Phosphate + H+ + 4--1-D-Ribitylamino-5-aminouracil  (cytosol)

5. 6,7-Dimethyl-8-(1-D-ribityl)lumazine:6,7-dimethyl-8-(1-D-ribityl), EC 2.5.1.9
   4--1-D-Ribitylamino-5-aminouracil + 3-4-dihydroxy-2-butanone4-phosphate <=> 2 H2O + Phosphate + H+ + 6-7-Dimethyl-8--1-D-ribityllumazine  (cytosol)

6. 6,7-Dimethyl-8-(1-D-ribityl)lumazine:6,7-dimethyl-8-(1-D-ribityl), EC 2.5.1.9
   2 6-7-Dimethyl-8--1-D-ribityllumazine => Riboflavin + 4--1-D-Ribitylamino-5-aminouracil  (cytosol)

7. ATP:riboflavin 5'-phosphotransferase, EC 2.7.1.26
   ATP + Riboflavin => ADP + FMN  (cytosol)

8. ATP:FMN adenylyltransferase, EC 2.7.7.2
   ATP + FMN => PPi + FAD  (cytosol)

9. Riboflavin-5-phosphate phosphohydrolase (acid optimum), EC 3.1.3.2
   H2O + FMN => Phosphate + H+ + Riboflavin  (cytosol)

10. 3,4-Dihydroxy-2-butanone 4-phosphate synthase, EC 4.1.99.12
   D-Ribulose5-phosphate => Formate + H+ + 3-4-dihydroxy-2-butanone4-phosphate  (cytosol)

Subsystem: Riboflavin metabolism